Degradation of aromatic compounds - Chlamydia pneumoniae CWL029
KEGG pathway cpn01220
Organism: Chlamydia pneumoniae CWL029 (Prokaryotes > Bacteria > Chlamydiota > Chlamydia)
Derived from the reference map by orthology, which does not show that the pathway is active here.
Class: Pathway map

Reactions
Phenol => 4-Hydroxybenzoate. 4-Hydroxybenzoate <=> Phenol + CO2 (R01238, EC 4.1.1.61). Catalysed by flavin prenyltransferase: ubiD (CPn_0264).
